Iron uptake and metabolism in an organism or community that the file does not name
Subsystem of SRR9275443.asm1 (Gibbons-Lab/2021_microbiome_course_data), a genome-scale metabolic model of an organism or community that the file does not name. It holds 6 reactions and 2 genes.
The model file names no subsystems; reactions are grouped by the subsystem or pathway that their identifiers have in BiGG, VMH, KEGG or MetaCyc, so a group may be only a fragment of its pathway.

- ATP [cytosol] + Fe(III)dicitrate [periplasm] + H2O [cytosol] -> ADP [cytosol] + Fe(III)dicitrate [cytosol] + H+ [cytosol] + Phosphate [cytosol]. Iron transport from ferric dicitrate via ABC system  periplasm, encoded by k141_56_47.
- 2 Citrate + Iron (Fe3+) <-> Fe(III)dicitrate in the cytosol. Ferric dicitrate chelation, spontaneous (no gene).
- Ferrypyoverdine P putida KT2440 specific [extracellular space] + H+ [periplasm] -> Ferrypyoverdine P putida KT2440 specific [periplasm] + H+ [cytosol]. Ferrypioverdine  Pputida specific  Ton dependent transport, no gene assigned.
- 2 Ferrypyoverdine P putida KT2440 specific + Reduced pyrroloquinoline-quinone <-> 2 Fe2+ + 2 H+ + Pyrroloquinoline-quinone + 2 Pyoverdine P putida specific in the periplasm. Ferrypyoverdine  dissociation reduction  Pputida specific, no gene assigned.
- ATP [cytosol] + H2O [cytosol] + Pyoverdine P putida specific [periplasm] -> ADP [cytosol] + H+ [cytosol] + Phosphate [cytosol] + Pyoverdine P putida specific [extracellular space]. Pyoverdine export system, encoded by k141_19_179.
- Iron (Fe3+) + Pyoverdine P putida specific <-> Ferrypyoverdine P putida KT2440 specific in the extracellular space. Ferripyoverdine complex formation  P putida KT2440 specific, spontaneous (no gene).

Genes: k141_56_47, k141_19_179